cis-genanyl-CoA degradation in an organism or community that the file does not name
Subsystem of GCA_003086385 (mjrimon/Sulfolobus-panGEM), a genome-scale metabolic model of an organism or community that the file does not name. It holds 3 reactions and 1 gene.
The model file names no subsystems; reactions are grouped by the subsystem or pathway that their identifiers have in BiGG, VMH, KEGG or MetaCyc, so a group may be only a fragment of its pathway.

1. Acetate:CoA ligase (AMP-forming) (rxn00175_c0), EC 6.2.1.1
   ATP + CoA + Acetate -> H+ + PPi + AMP + Acetyl-CoA  (cytosol)
   Genes: gp_WP_062421136_1
   KEGG R00235; MetaNetX MNXR95413

2. ATP:acetate adenylyltransferase (rxn00226_c0), EC 6.2.1.1
   ATP + Acetate -> PPi + Acetyl adenylate  (cytosol)
   Genes: gp_WP_062421136_1
   KEGG R00316; MetaNetX MNXR105307

3. acetyl adenylate:CoA acetyltransferase (rxn00176_c0), EC 6.2.1.1
   CoA + Acetyl adenylate -> H+ + AMP + Acetyl-CoA  (cytosol)
   Genes: gp_WP_062421136_1
   KEGG R00236; MetaNetX MNXR105304